One subsystem of Gut microbiome atlas model msp_1264c, a genome-scale metabolic model of Dielma fastidiosa (metagenomic species pangenome msp_1264c): 13 reactions.
The model file names no subsystems; reactions are grouped by the subsystem or pathway that their identifiers have in BiGG, VMH, KEGG or MetaCyc, so a group may be only a fragment of its pathway.

1. L-Serine hydro-lyase (adding indoleglycerol-phosphate), EC 4.2.1.20
   L-Serine + indol -> H2O + L-Tryptophan  (cytosol)

2. L-Arogenate hydro-lyase (decarboxylating), EC 4.2.1.51, 4.2.1.91
   H+ + Pretyrosine -> H2O + CO2 + L-Phenylalanine  (cytosol)

3. L-Aspartate:2-oxoglutarate aminotransferase, EC 2.6.1.57, 2.6.1.78
   Oxaloacetate + Pretyrosine <-> L-Aspartate + Prephenate  (cytosol)

4. Prephenate hydro-lyase (decarboxylating), EC 4.2.1.51, 4.2.1.91
   H+ + Prephenate -> H2O + CO2 + Phenylpyruvate  (cytosol)

5. Prephenate:NAD+ oxidoreductase(decarboxylating), EC 1.3.1.12, 1.3.1.43, 1.3.1.52
   NAD + Prephenate -> NADH + CO2 + p-hydroxyphenylpyruvate  (cytosol)

6. Phosphoenolpyruvate:D-erythrose-4-phosphate, EC 2.5.1.54, 4.1.2.15
   H2O + Phosphoenolpyruvate + D-Erythrose4-phosphate -> Phosphate + H+ + DAHP  (cytosol)

7. 2-Dehydro-3-deoxy-D-arabino-heptonate 7-phosphate phosphate-lyase, EC 4.2.3.4, 4.6.1.3
   DAHP -> Phosphate + H+ + 5-Dehydroquinate  (cytosol)

8. 3-Dehydroquinate hydro-lyase, EC 4.2.1.10
   5-Dehydroquinate -> H2O + 3-Dehydroshikimate  (cytosol)

9. (1S,2R)-1-C-(indol-3-yl)glycerol 3-phosphate, EC 4.1.2.8, 4.2.1.20
   Glyceraldehyde3-phosphate + indol -> Indoleglycerol phosphate  (cytosol)

10. ATP:shikimate 3-phosphotransferase, EC 2.7.1.71
   ATP + Shikimate -> ADP + 3-phosphoshikimate  (cytosol)

11. Phosphoenolpyruvate:3-phosphoshikimate, EC 2.5.1.19
   Phosphoenolpyruvate + 3-phosphoshikimate <-> Phosphate + H+ + 5-O--1-Carboxyvinyl-3-phosphoshikimate  (cytosol)

12. 5-O-(1-Carboxyvinyl)-3-phosphoshikimate phosphate-lyase, EC 4.2.3.5
   5-O--1-Carboxyvinyl-3-phosphoshikimate -> Phosphate + H+ + Chorismate  (cytosol)

13. Chorismate pyruvatemutase, EC 5.4.99.5
   Chorismate -> Prephenate  (cytosol)

Subsystem: Phenylalanine, tyrosine and tryptophan biosynthesis